One subsystem of Path2Models BMID000000141579, a genome-scale metabolic model of Pseudomonas entomophila (strain L48): 10 reactions and 14 genes.
The model assigns no subsystems; reactions are grouped by the KEGG pathway of their KEGG reaction, so a group may be only a fragment of its pathway. Arrows are two-way because the pipeline did not curate directions.

- H2O + trans-3-Chloroallyl aldehyde <=> 2 H(+) + 3-chloroacrylate in the intracellular. R05237 (EC 1.2.1.3), encoded by exaC or PSEEN_RS12005 or PSEEN_RS13685 or amaB.
- H2O + cis-3-Chloroallyl aldehyde <=> 2 H(+) + cis-3-Chloroacrylic acid in the intracellular. R05238 (EC 1.2.1.3), encoded by exaC or PSEEN_RS12005 or PSEEN_RS13685 or amaB.
- 2 H2O + trichloroacetate <=> 4 H(+) + oxalate(2-) + 3 Cl(-) in the intracellular. R09157 (EC 3.8.1.-), encoded by PSEEN_RS06895.
- 4 H(+) + 3 Cl(-) + glyoxylate + NAD(+) <=> H(+) + NADH(2-) + trichloroethene + H2O + dioxygen in the intracellular. toluene dioxygenase (EC 1.14.12.11), encoded by PSEEN_RS14475.
- 5 H(+) + 2 formate + 3 Cl(-) + NAD(+) <=> H(+) + NADH(2-) + trichloroethene + 2 H2O + dioxygen in the intracellular. toluene dioxygenase (EC 1.14.12.11), encoded by PSEEN_RS14475.
- H(+) + NADH(2-) + acetyl-CoA(4-) <=> CoA + oxirane + NAD(+) in the intracellular. R05351 (EC 1.1.1.-), encoded by PSEEN_RS14480 or PSEEN_RS17380 or PSEEN_RS18595.
- H(+) + NADH(2-) + trans-3-Chloroallyl aldehyde <=> 3-chloroprop-2-en-1-ol + NAD(+) in the intracellular. trans-3-Chloro-2-propene-1-ol:NAD+ oxidoreductase (EC 1.1.1.1), encoded by PSEEN_RS12125 or yiaY or PSEEN_RS19385.
- H(+) + NADH(2-) + cis-3-Chloroallyl aldehyde <=> cis-3-chloroprop-2-en-1-ol + NAD(+) in the intracellular. cis-3-chloro-2-propene-1-ol:NAD+ oxidoreductase (EC 1.1.1.1), encoded by PSEEN_RS12125 or yiaY or PSEEN_RS19385.
- H2O + formaldehyde + NAD(+) <=> 2 H(+) + NADH(2-) + formate in the intracellular. Formaldehyde:NAD+ oxidoreductase (EC 1.2.1.22, 1.2.1.24, 1.2.1.3, 1.2.1.32, 1.2.1.46, 1.5.1.12), encoded by fdhA or MetaCyc_GJB8_4893_MONOMER.
- 2 H(+) + NADH(2-) + chloroacetate <=> chloroacetaldehyde + H2O + NAD(+) in the intracellular. Chloroacetaldehyde:NAD+ oxidoreductase (EC 1.2.1.-, 1.2.1.3), encoded by exaC or PSEEN_RS12005 or PSEEN_RS13685 or amaB.

Genes: PSEEN_RS14480, PSEEN_RS17380, PSEEN_RS18595, PSEEN_RS12125, yiaY, PSEEN_RS19385, exaC, PSEEN_RS12005, PSEEN_RS13685, amaB, fdhA, MetaCyc_GJB8_4893_MONOMER, PSEEN_RS14475, PSEEN_RS06895

Subsystem: Chloroalkane and chloroalkene degradation